Glycine, serine and threonine metabolism in Hungatella hathewayi DSM 13479
Subsystem of . (ModelSEED/MicrobiomeNotebooks), a genome-scale metabolic model of Hungatella hathewayi DSM 13479. It holds 23 reactions and 40 genes.
The model file names no subsystems; reactions are grouped by the subsystem or pathway that their identifiers have in BiGG, VMH, KEGG or MetaCyc, so a group may be only a fragment of its pathway.

1. ATP:L-aspartate 4-phosphotransferase, EC 2.7.2.4
   ATP + L-Aspartate <=> ADP + 4-Phospho-L-aspartate  (cytosol)
   Genes: AJJCMD_04410 or AJJCMD_20200

2. L-Aspartate-4-semialdehyde:NADP+ oxidoreductase (phosphorylating), EC 1.2.1.11
   NADPH + H+ + 4-Phospho-L-aspartate => NADP + Phosphate + L-Aspartate4-semialdehyde  (cytosol)
   Genes: AJJCMD_13865

3. L-Homoserine:NAD+ oxidoreductase, EC 1.1.1.3
   NAD + L-Homoserine <=> NADH + H+ + L-Aspartate4-semialdehyde  (cytosol)
   Genes: AJJCMD_04405

4. L-Homoserine:NADP+ oxidoreductase, EC 1.1.1.3
   NADP + L-Homoserine <=> NADPH + H+ + L-Aspartate4-semialdehyde  (cytosol)
   Genes: AJJCMD_04405

5. ATP:(R)-glycerate 3-phosphotransferase, EC 2.7.1.31
   ATP + Glycerate => ADP + H+ + 3-Phosphoglycerate  (cytosol)
   Genes: AJJCMD_00590

6. 3-Phospho-D-glycerate:NAD+ 2-oxidoreductase, EC 1.1.1.95
   NAD + 3-Phosphoglycerate <=> NADH + H+ + 3-Phosphonooxypyruvate  (cytosol)
   Genes: AJJCMD_10475 or AJJCMD_16900 or AJJCMD_21720 or AJJCMD_23215 or AJJCMD_25180 or AJJCMD_26060

7. 3-Phosphoserine:2-oxoglutarate aminotransferase, EC 2.6.1.52
   2-Oxoglutarate + phosphoserine <=> L-Glutamate + 3-Phosphonooxypyruvate  (cytosol)
   Genes: AJJCMD_26065

8. D-Glycerate:NADP+ 2-oxidoreductase, EC 1.1.1.79, 1.1.1.81
   NADP + Glycerate <=> NADPH + H+ + Hydroxypyruvate  (cytosol)
   Genes: AJJCMD_23270

9. D-Glycerate:NAD+ 2-oxidoreductase, EC 1.1.1.26, 1.1.1.29, 1.1.1.81
   NAD + Glycerate <=> NADH + H+ + Hydroxypyruvate  (cytosol)
   Genes: AJJCMD_23270

10. L-Allothreonine acetaldehyde-lyase, EC 4.1.2.48, 4.1.2.49, 4.1.2.5
   L-Allothreonine <=> Glycine + Acetaldehyde  (cytosol)
   Genes: AJJCMD_24835

11. 5,10-Methylenetetrahydrofolate:glycine hydroxymethyltransferase, EC 2.1.2.1
   H2O + Glycine + 5-10-Methylenetetrahydrofolate <=> L-Serine + Tetrahydrofolate  (cytosol)
   Genes: AJJCMD_04710

12. L-serine ammonia-lyase, EC 4.2.1.13, 4.3.1.17, 4.3.1.19
   L-Serine => NH3 + Pyruvate  (cytosol)
   Genes: AJJCMD_14410 or (AJJCMD_27390 and AJJCMD_27385)

13. L-serine hydro-lyase [adding 1-C-(indol-3-yl)glycerol 3-phosphate; L-tryptophan and glyceraldehyde-3-phosphate-forming], EC 4.2.1.20
   L-Serine + Indoleglycerol phosphate => H2O + L-Tryptophan + Glyceraldehyde3-phosphate  (cytosol)
   Genes: AJJCMD_25405 and AJJCMD_25400

14. S-aminomethyldihydrolipoylprotein:(6S)-tetrahydrofolate aminomethyltransferase (ammonia-forming), EC 2.1.2.10
   Tetrahydrofolate + S-Aminomethyldihydrolipoylprotein => NH3 + 5-10-Methylenetetrahydrofolate + Dihydrolipolprotein  (cytosol)
   Genes: AJJCMD_15845 and AJJCMD_15850

15. dihydrolipoylprotein:NAD+ oxidoreductase, EC 1.8.1.4
   NAD + Dihydrolipolprotein <=> NADH + H+ + Lipoylprotein  (cytosol)
   Genes: AJJCMD_09830 or AJJCMD_15825

16. glycine:lipoylprotein oxidoreductase (decarboxylating and acceptor-aminomethylating), EC 1.4.4.2
   Glycine + H+ + Lipoylprotein => CO2 + S-Aminomethyldihydrolipoylprotein  (cytosol)
   Genes: AJJCMD_15835 or AJJCMD_15840

17. L-threonine acetaldehyde-lyase (glycine-forming), EC 4.1.2.5
   L-Threonine <=> Glycine + Acetaldehyde  (cytosol)
   Genes: AJJCMD_24835

18. Acetyl-CoA:glycine C-acetyltransferase, EC 2.3.1.29
   Acetyl-CoA + Glycine => CoA + L-2-Amino-acetoacetate  (cytosol)
   Genes: AJJCMD_14220

19. L-Threonine:NAD+ oxidoreductase, EC 1.1.1.103
   NAD + L-Threonine <=> NADH + H+ + L-2-Amino-acetoacetate  (cytosol)
   Genes: AJJCMD_07360 or AJJCMD_14225

20. choline dehydrogenase, EC 1.1.1.1
   NAD + Choline <=> NADH + H+ + Betaine aldehyde  (cytosol)
   Genes: AJJCMD_01295 or AJJCMD_01340 or AJJCMD_03060 or AJJCMD_06095 or AJJCMD_06680 or AJJCMD_09950 or AJJCMD_18195 or AJJCMD_20990 or AJJCMD_22415 or AJJCMD_31590

21. ATP:L-homoserine O-phosphotransferase, EC 2.7.1.39
   ATP + L-Homoserine => ADP + H+ + O-Phospho-L-homoserine  (cytosol)

22. O-phospho-L-homoserine phosphate-lyase (adding water;L-threonine-forming), EC 4.2.3.1, 4.2.99.2
   H2O + O-Phospho-L-homoserine => Phosphate + L-Threonine  (cytosol)
   Genes: AJJCMD_03885

23. L-threonine ammonia-lyase (2-oxobutanoate-forming), EC 4.3.1.19
   L-Threonine => NH3 + 2-Oxobutyrate  (cytosol)
   Genes: AJJCMD_14410